Path2Models BMID000000140494: Arginine and proline metabolism
Organism: Marivirga tractuosa (strain ATCC 23168 / DSM 4126 / NBRC 15989 / NCIMB 1408 / VKM B-1430 / H-43)
48 reactions and 64 genes.
The model assigns no subsystems; reactions are grouped by the KEGG pathway of their KEGG reaction, so a group may be only a fragment of its pathway. Arrows are two-way because the pipeline did not curate directions.

1. 2-(Nomega-L-arginino)succinate arginine-lyase (fumarate-forming), EC 4.3.2.1
   L-argininium(1+) + fumarate(2-) <=> (N(omega)-L-arginino)succinate(1-)  (intracellular)
   Genes: Ftrac_1535 or MetaCyc_GI2X_1556_MONOMER

2. L-Citrulline:L-aspartate ligase (AMP-forming), EC 6.3.4.5
   H(+) + diphosphate(3-) + AMP + (N(omega)-L-arginino)succinate(1-) <=> L-citrulline zwitterion + ATP + L-aspartate(1-)  (intracellular)
   Genes: Ftrac_1530 or MetaCyc_GI2X_1551_MONOMER

3. N-acetyl-L-citrulline amidohydrolase, EC 3.5.1.16, 3.5.1.-
   H2O + N-acetyl-L-citrullinate <=> L-citrulline zwitterion + acetate  (intracellular)
   Genes: Ftrac_1534

4. N2-Acetyl-L-ornithine amidohydrolase, EC 3.5.1.14, 3.5.1.16
   H2O + N(2)-acetyl-L-ornithine zwitterion <=> L-ornithinium(1+) + acetate  (intracellular)
   Genes: Ftrac_1534 or MetaCyc_GI2X_1555_MONOMER

5. L-Ornithine:2-oxo-acid aminotransferase, EC 2.6.1.13
   L-ornithinium(1+) + 2-oxoglutarate <=> L-glutamic 5-semialdehyde zwitterion + L-glutamate  (intracellular)
   Genes: Ftrac_2019 or MetaCyc_GI2X_2050_MONOMER

6. L-Glutamate 5-semialdehyde:NAD+ oxidoreductase, EC 1.5.1.12
   H2O + L-glutamic 5-semialdehyde zwitterion + NAD(+) <=> 2 H(+) + NADH(2-) + L-glutamate  (intracellular)
   Genes: Ftrac_3126

7. L-glutamate:NAD+ oxidoreductase (deaminating), EC 1.4.1.2, 1.4.1.3, 1.4.1.4
   H2O + NAD(+) + L-glutamate <=> H(+) + NADH(2-) + NH4(+) + 2-oxoglutarate  (intracellular)
   Genes: Ftrac_2236 or Ftrac_2764 or Ftrac_1884 or Ftrac_1765 or Ftrac_2524 or Ftrac_2525

8. L-Glutamate:NADP+ oxidoreductase (deaminating), EC 1.4.1.13, 1.4.1.2, 1.4.1.3, 1.4.1.4
   H2O + NADP(+) + L-glutamate <=> H(+) + NH4(+) + 2-oxoglutarate + NADPH  (intracellular)
   Genes: Ftrac_2236 or Ftrac_2764 or Ftrac_1884 or Ftrac_1765 or Ftrac_2524 or Ftrac_2525 or MetaCyc_GI2X_2802_MONOMER or MetaCyc_GI2X_867_MONOMER or MetaCyc_GI2X_1915_MONOMER or MetaCyc_GI2X_2373_MONOMER

9. L-erythro-4-hydroxyglutamate:2-oxoglutarate aminotransferase, EC 2.6.1.1, 2.6.1.23
   2-oxoglutarate + 4-hydroxy-L-glutamate(1-) <=> L-glutamate + D-4-hydroxy-2-oxoglutarate  (intracellular)
   Genes: Ftrac_1765

10. D-Aspartate:2-oxoglutarate aminotransferase, EC 2.6.1.21
   4-hydroxy-L-glutamate(1-) + oxaloacetate <=> D-4-hydroxy-2-oxoglutarate + D-aspartate(1-)  (intracellular)
   Genes: Ftrac_1765

11. L-Glutamate:ammonia ligase (ADP-forming), EC 6.3.1.2
   H(+) + L-glutamine zwitterion + ADP + phosphate <=> NH4(+) + ATP + L-glutamate  (intracellular)
   Genes: Ftrac_0061 or Ftrac_0954 or MetaCyc_GI2X_62_MONOMER

12. L-Glutamine amidohydrolase, EC 1.4.1.13, 1.4.7.1, 3.5.1.2, 3.5.1.38, 4.3.3.6, 6.3.5.4, 6.3.5.5
   H2O + L-glutamine zwitterion <=> NH4(+) + L-glutamate  (intracellular)
   Genes: Ftrac_0954 or Ftrac_0061 or MetaCyc_GI2X_1754_MONOMER or MetaCyc_GI2X_2313_MONOMER or MetaCyc_GI2X_3122_MONOMER or MetaCyc_GI2X_867_MONOMER or MetaCyc_GI2X_971_MONOMER or MetaCyc_GI2X_2373_MONOMER or MetaCyc_GI2X_3102_MONOMER

13. (S)-1-pyrroline-5-carboxylate:NAD+ oxidoreductase, EC 1.5.1.-, 1.5.1.12
   2 H2O + (S)-1-pyrroline-5-carboxylate + NAD(+) <=> H(+) + NADH(2-) + L-glutamate  (intracellular)
   Genes: Ftrac_3126

14. (S)-1-pyrroline-5-carboxylate:NADP+ oxidoreductase, EC 1.5.1.12
   2 H2O + (S)-1-pyrroline-5-carboxylate + NADP(+) <=> H(+) + NADPH + L-glutamate  (intracellular)
   Genes: Ftrac_3126 or MetaCyc_GI2X_3168_MONOMER

15. ATP:L-glutamate 5-phosphotransferase, EC 2.7.2.11
   ATP + L-glutamate <=> L-gamma-glutamyl phosphate(2-) + ADP  (intracellular)
   Genes: Ftrac_3542 or MetaCyc_GI2X_3591_MONOMER

16. L-glutamate-5-semialdehyde:NADP+ 5-oxidoreductase (phosphorylating), EC 1.2.1.41
   H(+) + L-gamma-glutamyl phosphate(2-) + NADPH <=> L-glutamic 5-semialdehyde zwitterion + NADP(+) + phosphate  (intracellular)
   Genes: Ftrac_3543 or MetaCyc_GI2X_3592_MONOMER

17. R03314
   H(+) + H2O + (S)-1-pyrroline-5-carboxylate <=> L-glutamic 5-semialdehyde zwitterion  (intracellular)

18. N-acetyl-L-glutamate-5-semialdehyde:NADP+ 5-oxidoreductase (phosphrylating), EC 1.2.1.38
   H(+) + N-acetyl-L-gamma-glutamyl phosphate(3-) + NADPH <=> 2-acetamido-5-oxopentanoate + NADP(+) + phosphate  (intracellular)
   Genes: Ftrac_1531 or MetaCyc_GI2X_1552_MONOMER

19. N2-Acetyl-L-ornithine:2-oxoglutarate aminotransferase, EC 2.6.1.11
   2-oxoglutarate + N(2)-acetyl-L-ornithine zwitterion <=> 2-acetamido-5-oxopentanoate + L-glutamate  (intracellular)
   Genes: MetaCyc_GI2X_893_MONOMER

20. N2-Acetyl-L-ornithine:L-glutamate N-acetyltransferase, EC 2.3.1.35
   L-ornithinium(1+) + N-acetyl-L-glutamate(2-) <=> N(2)-acetyl-L-ornithine zwitterion + L-glutamate  (intracellular)
   Genes: Ftrac_1534

21. acetyl-CoA:L-glutamate N-acetyltransferase, EC 2.1.4.1, 2.3.1.1
   H(+) + CoA + N-acetyl-L-glutamate(2-) <=> acetyl-CoA(4-) + L-glutamate  (intracellular)
   Genes: MetaCyc_GI2X_1556_MONOMER

22. acetyl-CoA:putrescine N-acetyltransferase, EC 2.3.1.57
   H(+) + N-acetylputrescinium + CoA <=> putrescine + acetyl-CoA(4-)  (intracellular)
   Genes: MetaCyc_GI2X_3317_MONOMER

23. Agmatine amidinohydrolase, EC 3.5.3.11
   H2O + agmatinium(2+) <=> urea + putrescine  (intracellular)
   Genes: Ftrac_3549 or MetaCyc_GI2X_2859_MONOMER or MetaCyc_GI2X_3598_MONOMER or MetaCyc_GI2X_3651_MONOMER

24. L-Arginine amidinohydrolase, EC 3.5.3.1
   H2O + L-argininium(1+) <=> L-ornithinium(1+) + urea  (intracellular)
   Genes: MetaCyc_GI2X_2859_MONOMER or MetaCyc_GI2X_3598_MONOMER or MetaCyc_GI2X_3651_MONOMER

25. Carbamoyl-phosphate:L-ornithine carbamoyltransferase, EC 2.1.3.3
   H(+) + L-citrulline zwitterion + phosphate <=> L-ornithinium(1+) + carbamoyl phosphate(2-)  (intracellular)
   Genes: MetaCyc_GI2X_1553_MONOMER

26. carbamoyl-phosphate:N2-succinyl-L-ornithine carbamoyltransferase, EC 2.1.3.11
   H(+) + N(2)-(3-carboxylatopropionyl)-L-citrullinate + phosphate <=> N(2)-succinyl-L-ornithinate(1-) + carbamoyl phosphate(2-)  (intracellular)
   Genes: Ftrac_1532

27. Carbon-dioxide:ammonia ligase (ADP-forming,carbamate-phosphorylating), EC 6.3.4.16
   3 H(+) + carbamoyl phosphate(2-) + 2 ADP + phosphate <=> CO(2) + NH4(+) + H2O + 2 ATP  (intracellular)
   Genes: MetaCyc_GI2X_1754_MONOMER

28. L-arginine carboxy-lyase (agmatine-forming), EC 4.1.1.19
   H(+) + L-argininium(1+) <=> CO(2) + agmatinium(2+)  (intracellular)
   Genes: Ftrac_3244

29. Agmatine iminohydrolase, EC 3.5.3.12
   H2O + agmatinium(2+) <=> N-carbamoylputrescinium(1+) + NH4(+)  (intracellular)
   Genes: Ftrac_1508

30. 4-Guanidinobutanamide amidohydrolase, EC 3.5.1.4
   H2O + 4-guanidiniumylbutanamide(1+) <=> 4-guanidinobutanoic acid zwitterion + NH4(+)  (intracellular)
   Genes: Ftrac_0914 or MetaCyc_GI2X_930_MONOMER

31. urea-1-carboxylate amidohydrolase, EC 3.5.1.54
   3 H(+) + urea-1-carboxylate + H2O <=> 2 CO(2) + 2 NH4(+)  (intracellular)
   Genes: MetaCyc_GI2X_487_MONOMER

32. ATP:carbamate phosphotransferase, EC 2.7.2.2
   2 H(+) + carbamoyl phosphate(2-) + ADP <=> CO(2) + NH4(+) + ATP  (intracellular)

33. N-succinyl-L-glutamate amidohydrolase, EC 3.5.1.96
   succinate(2-) + L-glutamate <=> N-(3-carboxylatopropanoyl)-L-glutamate(3-) + H2O  (intracellular)
   Genes: MetaCyc_GI2X_339_MONOMER

34. N-succinyl-L-glutamate 5-semialdehyde:NAD+ oxidoreductase, EC 1.2.1.71
   2 H(+) + NADH(2-) + N-(3-carboxylatopropanoyl)-L-glutamate(3-) <=> N-succinyl-L-glutamic 5-semialdehyde(2-) + H2O + NAD(+)  (intracellular)
   Genes: MetaCyc_GI2X_617_MONOMER or MetaCyc_GI2X_2261_MONOMER or MetaCyc_GI2X_2477_MONOMER or MetaCyc_GI2X_2868_MONOMER

35. L-Proline:NAD+ 5-oxidoreductase, EC 1.5.1.2, 1.5.99.8
   H(+) + H(+) + NADH(2-) + (S)-1-pyrroline-5-carboxylate <=> L-proline + NAD(+)  (intracellular)
   Genes: Ftrac_3541 or Ftrac_1256

36. trans-4-Hydroxy-L-proline:NAD+ 5-oxidoreductase, EC 1.5.1.12, 1.5.1.2
   H(+) + H(+) + NADH(2-) + 1-pyrroline-3-hydroxy-5-carboxylate <=> NAD(+) + trans-4-hydroxy-L-proline zwitterion  (intracellular)
   Genes: Ftrac_3541

37. trans-4-Hydroxy-L-proline:NADP+ 5-oxidoreductase, EC 1.5.1.12, 1.5.1.2
   H(+) + H(+) + NADPH + 1-pyrroline-3-hydroxy-5-carboxylate <=> NADP(+) + trans-4-hydroxy-L-proline zwitterion  (intracellular)
   Genes: Ftrac_3541

38. trans-4-Hydroxy-L-proline:(acceptor) oxidoreductase, EC 1.5.-.-, 1.5.1.12, 1.5.99.8
   H(+) + FADH2 + 1-pyrroline-3-hydroxy-5-carboxylate <=> trans-4-hydroxy-L-proline zwitterion + FAD  (intracellular)
   Genes: Ftrac_3541

39. L-Proline:NADP+ 5-oxidoreductase, EC 1.5.1.2
   2 H(+) + (S)-1-pyrroline-5-carboxylate + NADPH <=> L-proline + NADP(+)  (intracellular)
   Genes: Ftrac_3541 or Ftrac_1256 or MetaCyc_GI2X_3590_MONOMER

40. L-1-Pyrroline-3-hydroxy-5-carboxylate:NADP+ oxidoreductase, EC 1.5.1.12
   2 H2O + NADP(+) + 1-pyrroline-3-hydroxy-5-carboxylate <=> H(+) + 4-hydroxy-L-glutamate(1-) + NADPH  (intracellular)
   Genes: Ftrac_3126

41. L-1-Pyrroline-3-hydroxy-5-carboxylate:NAD+ oxidoreductase, EC 1.5.1.-, 1.5.1.12
   2 H2O + NAD(+) + 1-pyrroline-3-hydroxy-5-carboxylate <=> H(+) + NADH(2-) + 4-hydroxy-L-glutamate(1-)  (intracellular)
   Genes: Ftrac_3126 or MetaCyc_GI2X_3168_MONOMER

42. L-erythro-4-Hydroxyglutamate:NAD+ oxidoreductase, EC 1.5.1.12, 1.5.99.8
   H2O + L-4-hydroxyglutamate semialdehyde + NAD(+) <=> 2 H(+) + NADH(2-) + 4-hydroxy-L-glutamate(1-)  (intracellular)
   Genes: Ftrac_3126 or Ftrac_1256

43. 4-aminobutanal:NAD+ 1-oxidoreductase, EC 1.2.1.-, 1.2.1.19, 1.2.1.3
   H2O + 4-ammoniobutanal + NAD(+) <=> 2 H(+) + NADH(2-) + 4-aminobutanoate  (intracellular)
   Genes: Ftrac_0952 or Ftrac_2230 or Ftrac_2443

44. 4-Aminobutyraldehyde:NAD+ oxidoreductase, EC 1.2.1.3
   H2O + 4-ammoniobutanal + NADP(+) <=> 2 H(+) + 4-aminobutanoate + NADPH  (intracellular)
   Genes: Ftrac_0952 or Ftrac_2230 or Ftrac_2443

45. N4-Acetylaminobutanal:NAD+ oxidoreductase, EC 1.2.1.3
   2 H(+) + NADH(2-) + 4-acetamidobutanoate <=> 4-acetamidobutanal + H2O + NAD(+)  (intracellular)
   Genes: Ftrac_0952 or Ftrac_2230 or Ftrac_2443 or MetaCyc_GI2X_617_MONOMER or MetaCyc_GI2X_2261_MONOMER or MetaCyc_GI2X_2477_MONOMER or MetaCyc_GI2X_2868_MONOMER or MetaCyc_GI2X_969_MONOMER

46. L-proline:(acceptor) oxidoreductase, EC 1.5.99.8
   H(+) + AH2 + (S)-1-pyrroline-5-carboxylate <=> L-proline + an oxidized electron acceptor  (intracellular)
   Genes: Ftrac_1256 or Ftrac_3541 or MetaCyc_GI2X_1276_MONOMER

47. R00135, EC 3.4.11.5
   H2O + a peptide <=> L-proline + a peptide  (intracellular)
   Genes: Ftrac_2367 or Ftrac_3237

48. ATP:N-acetyl-L-glutamate 5-phosphotransferase, EC 2.7.2.8
   ATP + N-acetyl-L-glutamate(2-) <=> N-acetyl-L-gamma-glutamyl phosphate(3-) + ADP  (intracellular)
   Genes: Ftrac_1533 or MetaCyc_GI2X_1554_MONOMER